# Cardiolipin Biosynthesis CL(i-13:0/16:0/i-17:0/i-22:0) (PW237323)

Organism: Homo sapiens
Category: Metabolic

## Reactions among these elements
1. Dihydroxyacetone phosphate + NADH => Glycerol 3-phosphate + NAD; enzyme: Glycerol-3-phosphate dehydrogenase [NAD(+)], cytoplasmic (GPD1)
2. Isotridecanoyl-CoA + Glycerol 3-phosphate => Coenzyme A + LysoPA(i-13:0/0:0); enzyme: Glycerol-3-phosphate acyltransferase (GPAM)

## Proteins
Glycerol-3-phosphate dehydrogenase [NAD(+)], cytoplasmic (GPD1, P21695); 1-Acyl-sn-glycerol-3-phosphate acyltransferase epsilon (AGPAT5, Q9NUQ2); Phosphatidate cytidylyltransferase 2 (CDS2, O95674); CDP-diacylglycerol--glycerol-3-phosphate 3-phosphatidyltransferase, mitochondrial (PGS1, Q32NB8); Phosphatidylglycerophosphatase and protein-tyrosine phosphatase 1 (PTPMT1, Q8WUK0); Cardiolipin synthase (CRLS1, Q9UJA2); Glycerol-3-phosphate acyltransferase

## Genes in the diagram
GPAM

## Metabolites
CDP-DG(i-17:0/i-22:0); Coenzyme A; Cytidine monophosphate; Cytidine triphosphate; Dihydroxyacetone phosphate; Glycerol 3-phosphate; Hydrogen Ion; Isotridecanoyl-CoA; LysoPA(i-13:0/0:0); NAD; NADH; PG(16:0/16:0); Phosphate; Pyrophosphate; Water

## Description
Cardiolipin (CL) is an important component of the inner mitochondrial membrane where it constitutes about 20% of the total lipid composition. It is essential for the optimal function of numerous enzymes that are involved in mitochondrial energy metabolism (Wikipedia). Cardiolipin biosynthesis occurs mainly in the mitochondria, but there also exists an alternative synthesis route for CDP-diacylglycerol that takes place in the endoplasmic reticulum. This second route may supplement this pathway. All membrane-localized enzymes are coloured dark green in the image. First, dihydroxyacetone phosphate (or glycerone phosphate) from glycolysis is used by the cytosolic enzyme glycerol-3-phosphate dehydrogenase [NAD(+)] to synthesize sn-glycerol 3-phosphate. Second, the mitochondrial outer membrane enzyme glycerol-3-phosphate acyltransferase esterifies an acyl-group to the sn-1 position of sn-glycerol 3-phosphate to form 1-acyl-sn-glycerol 3-phosphate (lysophosphatidic acid or LPA). Third, the enzyme 1-acyl-sn-glycerol-3-phosphate acyltransferase converts LPA into phosphatidic acid (PA or 1,2-diacyl-sn-glycerol 3-phosphate) by esterifying an acyl-group to the sn-2 position of the glycerol backbone. PA is then transferred to the inner mitochondrial membrane to continue cardiolipin synthesis. Fourth, magnesium-dependent phosphatidate cytidylyltransferase catalyzes the conversion of PA into CDP-diacylglycerol. Fifth, CDP-diacylglycerol--glycerol-3-phosphate 3-phosphatidyltransferase synthesizes phosphatidylglycerophosphate (PGP). Sixth, phosphatidylglycerophosphatase and protein-tyrosine phosphatase dephosphorylates PGP to form phosphatidylglycerol (PG). Last, cardiolipin synthase catalyzes the synthesis of cardiolipin by transferring a phosphatidyl group from a second CDP-diacylglycerol to PG. It requires a divalent metal cation cofactor.

## References
PMID 16678169, PMID 21173190, PMID 22409430, PMID 18238778, PMID 16460752